One subsystem of GCA_030284685.1 (dienerlab/2026_strain_course), a genome-scale metabolic model of an organism or community that the file does not name: 3 reactions and 2 genes.

reaction | equation | compartment | EC | gene rule | PMID
ATP:nicotinamide-nucleotide adenylyltransferase | ATP + Nicotinamide ribonucleotide <-> PPi + NAD | cytosol | 2.7.7.18 | JASUZV010000013_1_27 | -
ATP:nicotinamide-nucleotide adenylyltransferase | ATP + Nicotinate ribonucleotide <-> PPi + Deamido-NAD | cytosol | 2.7.7.18 | JASUZV010000013_1_27 | -
deamido-NAD+:ammonia ligase (AMP-forming) | ATP + NH3 + Deamido-NAD -> PPi + 2 H+ + NAD + AMP | cytosol | 6.3.1.5 | JASUZV010000007_1_118 | -

Subsystem: NAD de novo biosynthesis IV (anaerobic)